Transporters pathway in Lactiplantibacillus plantarum WCFS1 (part 2 of 2)
Subsystem of model_Lplantarum_diamond_fast_sampler (BioSystemsUM/merlinv4_paper), a genome-scale metabolic model of Lactiplantibacillus plantarum WCFS1. It holds 204 reactions and 112 genes.

102. 1.0 O-Succinyl-L-homoserine (out) + 1.0 H+ (out) => 1.0 H+ (in) + 1.0 O-Succinyl-L-homoserine (in) (TO1000822__mem)
   O-Succinyl-L-homoserine [outside] + H+ [outside] => H+ [inside] + O-Succinyl-L-homoserine [inside]
   Genes: lp_3278 or lp_1722 or lp_1120 or lp_1008 or lp_0861

103. 1.0 L-Homocysteine (out) + 1.0 H+ (out) => 1.0 L-Homocysteine (in) + 1.0 H+ (in) (TO1000135__mem)
   L-Homocysteine [outside] + H+ [outside] => H+ [inside] + L-Homocysteine [inside]
   Genes: lp_3278 or lp_1722 or lp_1120 or lp_1008 or lp_0861

104. 1.0 Molybdate (in) <=> 1.0 Molybdate (out) (TR0011574__mem)
   Molybdate [inside] <=> Molybdate [outside]
   Genes: lp_2027

105. 1.0 L-Aspartate 4-semialdehyde (out) + 1.0 H+ (out) => 1.0 H+ (in) + 1.0 L-Aspartate 4-semialdehyde (in) (TO1000346__mem)
   H+ [outside] + L-Aspartate 4-semialdehyde [outside] => H+ [inside] + L-Aspartate 4-semialdehyde [inside]
   Genes: lp_3278 or lp_1722 or lp_1120 or lp_1008 or lp_0861

106. 2.0 Diphosphate (in) + 1.0 H+ (out) => 2.0 Diphosphate (out) + 1.0 H+ (in) (TZ2900105__mem)
   2 Diphosphate [inside] + H+ [outside] => H+ [inside] + 2 Diphosphate [outside]
   Genes: lp_0794

107. 1.0 H2O (in) + 1.0 ATP (in) + 1.0 L-Serine (out) => 1.0 ADP (in) + 1.0 Orthophosphate (in) + 1.0 L-Serine (in) (TO3001095__mem)
   H2O [inside] + ATP [inside] + L-Serine [outside] => ADP [inside] + L-Serine [inside] + Orthophosphate [inside]
   Genes: (lp_2982 and lp_2983 and lp_2981 and lp_2984 and lp_2985) or (lp_1264 and lp_1263 and lp_0200 and lp_1262 and lp_1265) or (lp_1261 and lp_1264 and lp_1263 and lp_0201 and lp_1262 and lp_1265)

108. 1.0 4-Aminobutanoate (out) + 1.0 H+ (out) => 1.0 H+ (in) + 1.0 4-Aminobutanoate (in) (TO1000281__mem)
   H+ [outside] + 4-Aminobutanoate [outside] => H+ [inside] + 4-Aminobutanoate [inside]
   Genes: lp_1297

109. 1.0 D-Aspartate (out) + 1.0 H+ (out) => 1.0 D-Aspartate (in) + 1.0 H+ (in) (TO1000320__mem)
   D-Aspartate [outside] + H+ [outside] => H+ [inside] + D-Aspartate [inside]
   Genes: lp_3278 or lp_1722 or lp_1120 or lp_1008 or lp_0861

110. 1.0 3,4-Dihydroxy-L-phenylalanine (out) + 1.0 H+ (out) => 1.0 3,4-Dihydroxy-L-phenylalanine (in) + 1.0 H+ (in) (TO1000291__mem)
   3,4-Dihydroxy-L-phenylalanine [outside] + H+ [outside] => H+ [inside] + 3,4-Dihydroxy-L-phenylalanine [inside]
   Genes: lp_3278 or lp_1722 or lp_1120 or lp_1008 or lp_0861

111. 1.0 Selenate (in) <=> 1.0 Selenate (out) (TR0003396__mem)
   Selenate [inside] <=> Selenate [outside]
   Genes: lp_2027

112. 2.0 Superoxide (in) + 1.0 H+ (out) => 1.0 H+ (in) + 2.0 Superoxide (out) (TZ2900090__mem)
   2 Superoxide [inside] + H+ [outside] => H+ [inside] + 2 Superoxide [outside]
   Genes: lp_0794

113. 1.0 Superoxide (in) <=> 1.0 Superoxide (out) (TR0000532__mem)
   Superoxide [inside] <=> Superoxide [outside]
   Genes: lp_2027

114. 1.0 D-Alanine (out) + 1.0 H+ (out) => 1.0 D-Alanine (in) + 1.0 H+ (in) (TO1000117__mem)
   H+ [outside] + D-Alanine [outside] => H+ [inside] + D-Alanine [inside]
   Genes: lp_3278 or lp_1722 or lp_1120 or lp_1008 or lp_3339 or lp_0861

115. 1.0 L-Ornithine (out) + 1.0 H+ (out) => 1.0 H+ (in) + 1.0 L-Ornithine (in) (TO1000064__mem)
   L-Ornithine [outside] + H+ [outside] => H+ [inside] + L-Ornithine [inside]
   Genes: lp_3278 or lp_1722 or lp_1120 or lp_1008 or lp_0861

116. 1.0 D-Cysteine (out) + 1.0 H+ (out) => 1.0 D-Cysteine (in) + 1.0 H+ (in) (TO1000587__mem)
   D-Cysteine [outside] + H+ [outside] => H+ [inside] + D-Cysteine [inside]
   Genes: lp_3278 or lp_1722 or lp_1120 or lp_1008 or lp_0861

117. 1.0 L-Tyrosine (out) + 1.0 H+ (out) => 1.0 H+ (in) + 1.0 L-Tyrosine (in) (TO1000069__mem)
   H+ [outside] + L-Tyrosine [outside] => H+ [inside] + L-Tyrosine [inside]
   Genes: lp_3278 or lp_1722 or lp_1120 or lp_1008 or lp_0888 or lp_0861

118. 1.0 Phosphoenolpyruvate (in) + 1.0 alpha,alpha-Trehalose (out) => 1.0 Pyruvate (in) + 1.0 alpha,alpha'-Trehalose 6-phosphate (in) (TZ4900003__mem)
   Phosphoenolpyruvate [inside] + alpha,alpha-Trehalose [outside] => Pyruvate [inside] + alpha,alpha'-Trehalose 6-phosphate [inside]
   Genes: (lp_0576 and lp_0577 and lp_0575 and lp_1274 and lp_1274) or (lp_0185 and lp_1274 and lp_1274)

119. 1.0 L-Lysine (out) + 1.0 H+ (out) => 1.0 H+ (in) + 1.0 L-Lysine (in) (TO1000039__mem)
   L-Lysine [outside] + H+ [outside] => H+ [inside] + L-Lysine [inside]
   Genes: lp_3278 or lp_1722 or lp_1120 or lp_1297 or lp_1008 or lp_0861

120. 1.0 Nickel(2+) (in) <=> 1.0 Nickel(2+) (out) (TR0000244__mem)
   Nickel(2+) [inside] <=> Nickel(2+) [outside]
   Genes: lp_2027

121. 1.0 N-Acetyl-L-2-amino-6-oxopimelate (out) + 1.0 H+ (out) => 1.0 N-Acetyl-L-2-amino-6-oxopimelate (in) + 1.0 H+ (in) (TO1003289__mem)
   N-Acetyl-L-2-amino-6-oxopimelate [outside] + H+ [outside] => N-Acetyl-L-2-amino-6-oxopimelate [inside] + H+ [inside]
   Genes: lp_3278 or lp_1722 or lp_1120 or lp_1008 or lp_0861

122. 1.0 L-Serine (out) + 1.0 H+ (out) => 1.0 H+ (in) + 1.0 L-Serine (in) (TO1000054__mem)
   H+ [outside] + L-Serine [outside] => H+ [inside] + L-Serine [inside]
   Genes: lp_3278 or lp_1722 or lp_1120 or lp_1008 or lp_3339 or lp_0888 or lp_0861

123. 1.0 (S)-Malate (in) => 1.0 (S)-Malate (out) (TI0000130__mem)
   (S)-Malate [inside] => (S)-Malate [outside]
   Genes: lp_1119 or lp_0594

124. 1.0 L-Histidine (out) + 1.0 H+ (out) => 1.0 L-Histidine (in) + 1.0 H+ (in) (TO1000119__mem)
   L-Histidine [outside] + H+ [outside] => H+ [inside] + L-Histidine [inside]
   Genes: lp_3278 or lp_1722 or lp_1120 or lp_2240 or lp_1008 or lp_0888 or lp_0861

125. 1.0 Phosphoenolpyruvate (in) + 1.0 beta-D-Glucose (out) => 1.0 Pyruvate (in) + 1.0 beta-D-Glucose 6-phosphate (in) (TZ4900021__mem)
   Phosphoenolpyruvate [inside] + beta-D-Glucose [outside] => beta-D-Glucose 6-phosphate [inside] + Pyruvate [inside]
   Genes: (lp_0576 and lp_0577 and lp_0575 and lp_1274 and lp_1274) or (lp_3527 and lp_1274 and lp_1274) or (lp_0185 and lp_1274 and lp_1274) or (lp_2531 and lp_1274 and lp_1274)

126. 1.0 H2O (in) + 1.0 ATP (in) + 1.0 L-Asparagine (out) => 1.0 L-Asparagine (in) + 1.0 ADP (in) + 1.0 Orthophosphate (in) (TO3001093__mem)
   H2O [inside] + ATP [inside] + L-Asparagine [outside] => L-Asparagine [inside] + ADP [inside] + Orthophosphate [inside]
   Genes: (lp_1264 and lp_1263 and lp_0200 and lp_1262 and lp_1265) or (lp_1261 and lp_1264 and lp_1263 and lp_0201 and lp_1262 and lp_1265)

127. 1.0 H2O (in) + 1.0 4-Trimethylammoniobutanoate (out) + 1.0 ATP (in) => 1.0 4-Trimethylammoniobutanoate (in) + 1.0 ADP (in) + 1.0 Orthophosphate (in) (TO3000339__mem)
   H2O [inside] + ATP [inside] + 4-Trimethylammoniobutanoate [outside] => ADP [inside] + Orthophosphate [inside] + 4-Trimethylammoniobutanoate [inside]
   Genes: lp_1610 and lp_1607 and lp_1609 and lp_1608

128. 1.0 meso-2,6-Diaminoheptanedioate (out) + 1.0 H+ (out) => 1.0 meso-2,6-Diaminoheptanedioate (in) + 1.0 H+ (in) (TO1000516__mem)
   meso-2,6-Diaminoheptanedioate [outside] + H+ [outside] => meso-2,6-Diaminoheptanedioate [inside] + H+ [inside]
   Genes: lp_3278 or lp_1722 or lp_1120 or lp_1008 or lp_0861

129. 1.0 D-Serine (out) + 1.0 H+ (out) => 1.0 H+ (in) + 1.0 D-Serine (in) (TO1000550__mem)
   D-Serine [outside] + H+ [outside] => D-Serine [inside] + H+ [inside]
   Genes: lp_3278 or lp_1722 or lp_1120 or lp_1008 or lp_3339 or lp_0861

130. 1.0 D-Serine (out) + 1.0 H+ (out) <=> 1.0 H+ (in) + 1.0 D-Serine (in) (TR1000550__mem)
   D-Serine [outside] + H+ [outside] <=> D-Serine [inside] + H+ [inside]
   Genes: lp_2240 or lp_1811

131. 1.0 Phosphoenolpyruvate (in) + 1.0 beta-D-Glucose (out) => 1.0 Pyruvate (in) + 1.0 D-Glucose 1-phosphate (in) (TZ4900025__mem)
   Phosphoenolpyruvate [inside] + beta-D-Glucose [outside] => D-Glucose 1-phosphate [inside] + Pyruvate [inside]
   Genes: (lp_0576 and lp_0577 and lp_0575 and lp_1274 and lp_1274) or (lp_2531 and lp_1274 and lp_1274)

132. 1.0 ADP (in) + 1.0 H+ (out) => 1.0 H+ (in) + 1.0 ADP (out) (TI2000008__mem)
   ADP [inside] + H+ [outside] => H+ [inside] + ADP [outside]
   Genes: lp_0455

133. 1.0 LL-2,6-Diaminoheptanedioate (out) + 1.0 H+ (out) => 1.0 LL-2,6-Diaminoheptanedioate (in) + 1.0 H+ (in) (TO1000504__mem)
   H+ [outside] + LL-2,6-Diaminoheptanedioate [outside] => H+ [inside] + LL-2,6-Diaminoheptanedioate [inside]
   Genes: lp_3278 or lp_1722 or lp_1120 or lp_1008 or lp_0861

134. 1.0 myo-Inositol (out) + 1.0 H+ (out) => 1.0 myo-Inositol (in) + 1.0 H+ (in) (TO1000121__mem)
   H+ [outside] + myo-Inositol [outside] => H+ [inside] + myo-Inositol [inside]
   Genes: lp_3604 or lp_3611

135. 1.0 Phosphoenolpyruvate (in) + 1.0 alpha-D-Glucose (out) => 1.0 Pyruvate (in) + 1.0 D-Glucose 6-phosphate (in) (TZ4900029__mem)
   Phosphoenolpyruvate [inside] + alpha-D-Glucose [outside] => D-Glucose 6-phosphate [inside] + Pyruvate [inside]
   Genes: (lp_0576 and lp_0577 and lp_0575 and lp_1274 and lp_1274) or (lp_0185 and lp_1274 and lp_1274)

136. 1.0 4-Phospho-L-aspartate (out) + 1.0 H+ (out) => 1.0 4-Phospho-L-aspartate (in) + 1.0 H+ (in) (TO1001977__mem)
   H+ [outside] + 4-Phospho-L-aspartate [outside] => H+ [inside] + 4-Phospho-L-aspartate [inside]
   Genes: lp_3278 or lp_1722 or lp_1120 or lp_1008 or lp_0861

137. 2.0 Orthophosphate (in) + 1.0 H+ (out) => 1.0 H+ (in) + 2.0 Orthophosphate (out) (TZ2900114__mem)
   H+ [outside] + 2 Orthophosphate [inside] => H+ [inside] + 2 Orthophosphate [outside]
   Genes: lp_0794

138. 2.0 Selenate (in) + 1.0 H+ (out) => 2.0 Selenate (out) + 1.0 H+ (in) (TZ2900092__mem)
   2 Selenate [inside] + H+ [outside] => H+ [inside] + 2 Selenate [outside]
   Genes: lp_0794

139. 1.0 H2O (in) + 1.0 L-Histidine (out) + 1.0 ATP (in) => 1.0 L-Histidine (in) + 1.0 ADP (in) + 1.0 Orthophosphate (in) (TO3001087__mem)
   H2O [inside] + L-Histidine [outside] + ATP [inside] => ADP [inside] + L-Histidine [inside] + Orthophosphate [inside]
   Genes: (lp_1261 and lp_1264 and lp_1263 and lp_0201 and lp_1262 and lp_1265) or (lp_1264 and lp_1263 and lp_0200 and lp_1262 and lp_1265) or (lp_0802 and lp_2110)

140. 1.0 beta-D-Glucose (out) => 1.0 beta-D-Glucose (in) (TO0000190__mem)
   beta-D-Glucose [outside] => beta-D-Glucose [inside]
   Genes: lp_3557 or lp_3596

141. 1.0 beta-D-Glucose (out) <=> 1.0 beta-D-Glucose (in) (TR0000190__mem)
   beta-D-Glucose [outside] <=> beta-D-Glucose [inside]
   Genes: lp_2503

142. 1.0 L-Aspartate (out) + 4.0 H+ (out) => 1.0 L-Aspartate (in) + 4.0 H+ (in) (TO1900015__mem)
   L-Aspartate [outside] + 4 H+ [outside] => L-Aspartate [inside] + 4 H+ [inside]
   Genes: lp_2818

143. 1.0 Orthophosphate (in) <=> 1.0 Orthophosphate (out) (TR0000009__mem)
   Orthophosphate [inside] <=> Orthophosphate [outside]
   Genes: lp_2027

144. 1.0 Phosphoenolpyruvate (in) + 1.0 Lactose (out) => 1.0 Pyruvate (in) + 1.0 Lactose 6'-phosphate (in) (TZ4900062__mem)
   Phosphoenolpyruvate [inside] + Lactose [outside] => Pyruvate [inside] + Lactose 6'-phosphate [inside]
   Genes: lp_2097 and lp_1274 and lp_1274

145. 1.0 Riboflavin (in) + 1.0 H+ (out) => 1.0 Riboflavin (out) + 1.0 H+ (in) (TI2000220__mem)
   Riboflavin [inside] + H+ [outside] => H+ [inside] + Riboflavin [outside]
   Genes: lp_0348 or lp_0280

146. 1.0 Glycine (out) + 1.0 H+ (out) => 1.0 Glycine (in) + 1.0 H+ (in) (TO1000033__mem)
   H+ [outside] + Glycine [outside] => Glycine [inside] + H+ [inside]
   Genes: lp_3278 or lp_1722 or lp_1120 or lp_1008 or lp_3339 or lp_0861

147. 1.0 H2O (in) + 1.0 L-Methionine (out) + 1.0 ATP (in) => 1.0 ADP (in) + 1.0 Orthophosphate (in) + 1.0 L-Methionine (in) (TO3000768__mem)
   H2O [inside] + ATP [inside] + L-Methionine [outside] => L-Methionine [inside] + ADP [inside] + Orthophosphate [inside]
   Genes: (lp_1264 and lp_1263 and lp_0200 and lp_1262 and lp_1265) or (lp_1261 and lp_1264 and lp_1263 and lp_0201 and lp_1262 and lp_1265) or (lp_2350 and lp_2351 and lp_2352)

148. 1.0 Raffinose (out) => 1.0 Raffinose (in) (TO0000382__mem)
   Raffinose [outside] => Raffinose [inside]
   Genes: lp_3468 or lp_3486

149. 1.0 (R)-Lactate (out) => 1.0 (R)-Lactate (in) (TO0000221__mem)
   (R)-Lactate [outside] => (R)-Lactate [inside]
   Genes: lp_0108

150. 1.0 Lactose (out) => 1.0 Lactose (in) (TO0000208__mem)
   Lactose [outside] => Lactose [inside]
   Genes: lp_3486

151. 1.0 Phosphoenolpyruvate (in) + 1.0 D-Glucose (out) => 1.0 beta-D-Glucose 1-phosphate (in) + 1.0 Pyruvate (in) (TZ4900022__mem)
   Phosphoenolpyruvate [inside] + D-Glucose [outside] => beta-D-Glucose 1-phosphate [inside] + Pyruvate [inside]
   Genes: (lp_0576 and lp_0577 and lp_0575 and lp_1274 and lp_1274) or (lp_2531 and lp_1274 and lp_1274)

152. 1.0 4-Amino-5-hydroxymethyl-2-methylpyrimidine (out) + 1.0 H+ (out) => 1.0 4-Amino-5-hydroxymethyl-2-methylpyrimidine (in) + 1.0 H+ (in) (TO1000939__mem)
   4-Amino-5-hydroxymethyl-2-methylpyrimidine [outside] + H+ [outside] => 4-Amino-5-hydroxymethyl-2-methylpyrimidine [inside] + H+ [inside]
   Genes: lp_0116

153. 1.0 Nicotinate (out) => 1.0 Nicotinate (in) (TO0000218__mem)
   Nicotinate [outside] => Nicotinate [inside]
   Genes: lp_2514

154. 1.0 Phosphoenolpyruvate (in) + 1.0 D-Glucose (out) => 1.0 Pyruvate (in) + 1.0 D-Glucose 6-phosphate (in) (TZ4900019__mem)
   Phosphoenolpyruvate [inside] + D-Glucose [outside] => D-Glucose 6-phosphate [inside] + Pyruvate [inside]
   Genes: (lp_0576 and lp_0577 and lp_0575 and lp_1274 and lp_1274) or (lp_3527 and lp_1274 and lp_1274) or (lp_0185 and lp_1274 and lp_1274) or (lp_2531 and lp_1274 and lp_1274)

155. 2.0 Molybdate (in) + 1.0 H+ (out) => 2.0 Molybdate (out) + 1.0 H+ (in) (TZ2900076__mem)
   H+ [outside] + 2 Molybdate [inside] => H+ [inside] + 2 Molybdate [outside]
   Genes: lp_0794

156. 1.0 H2O (in) + 1.0 ATP (in) + 1.0 L-Tyrosine (out) => 1.0 ADP (in) + 1.0 Orthophosphate (in) + 1.0 L-Tyrosine (in) (TO3001054__mem)
   H2O [inside] + ATP [inside] + L-Tyrosine [outside] => ADP [inside] + L-Tyrosine [inside] + Orthophosphate [inside]
   Genes: (lp_1264 and lp_1263 and lp_0200 and lp_1262 and lp_1265) or (lp_1261 and lp_1264 and lp_1263 and lp_0201 and lp_1262 and lp_1265)

157. 1.0 H2O (in) + 1.0 ATP (in) + 1.0 L-Tryptophan (out) => 1.0 ADP (in) + 1.0 Orthophosphate (in) + 1.0 L-Tryptophan (in) (TO3000333__mem)
   H2O [inside] + ATP [inside] + L-Tryptophan [outside] => ADP [inside] + Orthophosphate [inside] + L-Tryptophan [inside]
   Genes: (lp_1264 and lp_1263 and lp_0200 and lp_1262 and lp_1265) or (lp_1261 and lp_1264 and lp_1263 and lp_0201 and lp_1262 and lp_1265) or (lp_2542 and lp_2543 and lp_2541)

158. 1.0 Adenine (out) + 1.0 H+ (out) => 1.0 Adenine (in) + 1.0 H+ (in) (TO1000128__mem)
   Adenine [outside] + H+ [outside] => H+ [inside] + Adenine [inside]
   Genes: lp_0848

159. 1.0 L-Glutamine (out) + 1.0 H+ (out) => 1.0 H+ (in) + 1.0 L-Glutamine (in) (TO1000053__mem)
   L-Glutamine [outside] + H+ [outside] => H+ [inside] + L-Glutamine [inside]
   Genes: lp_3278 or lp_1722 or lp_1120 or lp_1008 or lp_0861

160. 1.0 Hypoxanthine (out) + 1.0 H+ (out) => 1.0 Hypoxanthine (in) + 1.0 H+ (in) (TO1000226__mem)
   H+ [outside] + Hypoxanthine [outside] => H+ [inside] + Hypoxanthine [inside]
   Genes: lp_0848 or lp_2712

161. 2.0 Hydrochloric acid (in) + 1.0 H+ (out) => 1.0 H+ (in) + 2.0 Hydrochloric acid (out) (TZ2900108__mem)
   H+ [outside] + 2 Hydrochloric acid [inside] => H+ [inside] + 2 Hydrochloric acid [outside]
   Genes: lp_0794

162. 1.0 H+ (in) + 2.0 Hydrochloric acid (out) => 2.0 Hydrochloric acid (in) + 1.0 H+ (out) (TZ2900118__mem)
   H+ [inside] + 2 Hydrochloric acid [outside] => H+ [outside] + 2 Hydrochloric acid [inside]
   Genes: lp_0794

163. 1.0 Hydrochloric acid (in) <=> 1.0 Hydrochloric acid (out) (TR0000099__mem)
   Hydrochloric acid [inside] <=> Hydrochloric acid [outside]
   Genes: lp_2027

164. 1.0 H2O (in) + 1.0 ATP (in) + 1.0 L-Proline (out) => 1.0 L-Proline (in) + 1.0 ADP (in) + 1.0 Orthophosphate (in) (TO3001098__mem)
   H2O [inside] + L-Proline [outside] + ATP [inside] => ADP [inside] + L-Proline [inside] + Orthophosphate [inside]
   Genes: (lp_0368 and lp_0367) or (lp_1264 and lp_1263 and lp_0200 and lp_1262 and lp_1265) or (lp_1261 and lp_1264 and lp_1263 and lp_0201 and lp_1262 and lp_1265)

165. 1.0 L-Proline (out) + 1.0 H+ (out) <=> 1.0 L-Proline (in) + 1.0 H+ (in) (TR1000129__mem)
   L-Proline [outside] + H+ [outside] <=> H+ [inside] + L-Proline [inside]
   Genes: lp_0120 or lp_1811

166. 1.0 H2O (in) + 1.0 L-Proline (in) + 1.0 ATP (in) => 1.0 L-Proline (out) + 1.0 ADP (in) + 1.0 Orthophosphate (in) (TI3002056__mem)
   H2O [inside] + ATP [inside] + L-Proline [inside] => L-Proline [outside] + ADP [inside] + Orthophosphate [inside]
   Genes: lp_0368 and lp_0367

167. 1.0 L-Proline (out) + 1.0 H+ (out) => 1.0 L-Proline (in) + 1.0 H+ (in) (TO1000129__mem)
   L-Proline [outside] + H+ [outside] => H+ [inside] + L-Proline [inside]
   Genes: lp_3278 or lp_1722 or lp_1120 or lp_1297 or lp_1008 or lp_0861

168. 1.0 Deoxyribose (in) => 1.0 Deoxyribose (out) (TI0001242__mem)
   Deoxyribose [inside] => Deoxyribose [outside]
   Genes: lp_0498

169. 1.0 Deoxyribose (out) => 1.0 Deoxyribose (in) (TO0001242__mem)
   Deoxyribose [outside] => Deoxyribose [inside]
   Genes: lp_0498

170. 1.0 L-Cysteine (out) + 1.0 H+ (out) => 1.0 L-Cysteine (in) + 1.0 H+ (in) (TO1000084__mem)
   L-Cysteine [outside] + H+ [outside] => H+ [inside] + L-Cysteine [inside]
   Genes: lp_3278 or lp_1722 or lp_1120 or lp_1008 or lp_3339 or lp_0861

171. 1.0 H2O (in) + 1.0 L-Cysteine (in) + 1.0 ATP (in) => 1.0 L-Cysteine (out) + 1.0 ADP (in) + 1.0 Orthophosphate (in) (TI3001657__mem)
   H2O [inside] + ATP [inside] + L-Cysteine [inside] => ADP [inside] + L-Cysteine [outside] + Orthophosphate [inside]
   Genes: lp_1129 and lp_1128

172. 1.0 L-Cysteine (out) + 1.0 H2O (in) + 1.0 ATP (in) => 1.0 L-Cysteine (in) + 1.0 ADP (in) + 1.0 Orthophosphate (in) (TO3001092__mem)
   H2O [inside] + ATP [inside] + L-Cysteine [outside] => ADP [inside] + L-Cysteine [inside] + Orthophosphate [inside]
   Genes: (lp_1264 and lp_1263 and lp_0200 and lp_1262 and lp_1265) or (lp_1261 and lp_1264 and lp_1263 and lp_0201 and lp_1262 and lp_1265)

173. 1.0 Glycerone (in) => 1.0 Glycerone (out) (TI0000157__mem)
   Glycerone [inside] => Glycerone [outside]
   Genes: lp_0171 or lp_3436 or lp_3463 or lp_0372 or lp_1175

174. 1.0 Glycerone (out) => 1.0 Glycerone (in) (TO0000157__mem)
   Glycerone [outside] => Glycerone [inside]
   Genes: lp_0108 or lp_3596

175. 2.0 Sulfate (in) + 1.0 H+ (out) => 2.0 Sulfate (out) + 1.0 H+ (in) (TZ2900085__mem)
   2 Sulfate [inside] + H+ [outside] => H+ [inside] + 2 Sulfate [outside]
   Genes: lp_0794

176. 1.0 Sulfate (out) + 1.0 H+ (out) => 1.0 H+ (in) + 1.0 Sulfate (in) (TO1000048__mem)
   Sulfate [outside] + H+ [outside] => H+ [inside] + Sulfate [inside]
   Genes: lp_1385

177. 1.0 Sulfate (in) <=> 1.0 Sulfate (out) (TR0000048__mem)
   Sulfate [inside] <=> Sulfate [outside]
   Genes: lp_2027

178. 1.0 alpha-L-Rhamnose (in) => 1.0 alpha-L-Rhamnose (out) (TI0001627__mem)
   alpha-L-Rhamnose [inside] => alpha-L-Rhamnose [outside]
   Genes: lp_3596

179. 1.0 alpha-L-Rhamnose (out) => 1.0 alpha-L-Rhamnose (in) (TO0001627__mem)
   alpha-L-Rhamnose [outside] => alpha-L-Rhamnose [inside]
   Genes: lp_3596

180. 1.0 Glycerol (in) => 1.0 Glycerol (out) (TI0000100__mem)
   Glycerol [inside] => Glycerol [outside]
   Genes: lp_0171 or lp_3436 or lp_3463 or lp_0372 or lp_1175

181. 1.0 Glycerol (out) => 1.0 Glycerol (in) (TO0000100__mem)
   Glycerol [outside] => Glycerol [inside]
   Genes: lp_3436 or lp_0108 or lp_3596

182. 1.0 H2O (in) + 1.0 ATP (in) + 1.0 D-Alanyl-D-alanine (out) => 1.0 ADP (in) + 1.0 Orthophosphate (in) + 1.0 D-Alanyl-D-alanine (in) (TO3000701__mem)
   H2O [inside] + D-Alanyl-D-alanine [outside] + ATP [inside] => D-Alanyl-D-alanine [inside] + ADP [inside] + Orthophosphate [inside]
   Genes: lp_1261 and lp_1264 and lp_1263 and lp_0201 and lp_1262 and lp_1265

183. 1.0 H2O (in) + 1.0 ATP (in) + 1.0 D-Alanyl-D-alanine (in) => 1.0 ADP (in) + 1.0 Orthophosphate (in) + 1.0 D-Alanyl-D-alanine (out) (TI3000267__mem)
   H2O [inside] + D-Alanyl-D-alanine [inside] + ATP [inside] => D-Alanyl-D-alanine [outside] + ADP [inside] + Orthophosphate [inside]
   Genes: (lp_3647 and lp_2893) or (lp_2893 and lp_2894)

184. 1.0 H2O (in) + 1.0 ATP (in) + 1.0 Fe2+ (in) => 1.0 Fe2+ (out) + 1.0 ADP (in) + 1.0 Orthophosphate (in) (TI3000040__mem)
   H2O [inside] + ATP [inside] + Fe2+ [inside] => ADP [inside] + Orthophosphate [inside] + Fe2+ [outside]
   Genes: lp_3225 and lp_3224

185. 1.0 Fe2+ (in) <=> 1.0 Fe2+ (out) (TR0000021__mem)
   Fe2+ [inside] <=> Fe2+ [outside]
   Genes: lp_3359 or lp_3360 or lp_2027

186. 1.0 H2O (in) + 1.0 Fe2+ (out) + 1.0 ATP (in) => 1.0 ADP (in) + 1.0 Orthophosphate (in) + 1.0 Fe2+ (in) (TO3000349__mem)
   H2O [inside] + ATP [inside] + Fe2+ [outside] => ADP [inside] + Fe2+ [inside] + Orthophosphate [inside]
   Genes: lp_1097 and lp_1095 and lp_1096

187. 1.0 H2O (in) + 1.0 Fe2+ (out) + 1.0 ATP (in) + 1.0 H+ (in) => 1.0 ADP (in) + 1.0 Orthophosphate (in) + 1.0 Fe2+ (in) + 1.0 H+ (out) (TZ3101542__mem)
   H2O [inside] + H+ [inside] + ATP [inside] + Fe2+ [outside] => ADP [inside] + Fe2+ [inside] + H+ [outside] + Orthophosphate [inside]
   Genes: lp_3327

188. 1.0 H2O (in) + 1.0 ATP (in) + 1.0 Phosphatidylglycerol (out) => 1.0 ADP (in) + 1.0 Orthophosphate (in) + 1.0 Phosphatidylglycerol (in) (TO3000986__mem)
   H2O [inside] + Phosphatidylglycerol [outside] + ATP [inside] => Phosphatidylglycerol [inside] + ADP [inside] + Orthophosphate [inside]
   Genes: lp_1327

189. 1.0 H2O (in) + 1.0 ATP (in) + 1.0 Phosphatidylglycerol (in) => 1.0 ADP (in) + 1.0 Orthophosphate (in) + 1.0 Phosphatidylglycerol (out) (TI3000280__mem)
   H2O [inside] + Phosphatidylglycerol [inside] + ATP [inside] => Phosphatidylglycerol [outside] + ADP [inside] + Orthophosphate [inside]
   Genes: lp_2497

190. 1.0 H2O (in) + 1.0 ATP (in) + 1.0 Phosphatidylglycerol (out) => 1.0 ADP (in) + 1.0 Orthophosphate (in) + 1.0 Phosphatidylglycerol (in) (TO3000977__mem)
   H2O [inside] + Phosphatidylglycerol [outside] + ATP [inside] => Phosphatidylglycerol [inside] + ADP [inside] + Orthophosphate [inside]
   Genes: lp_1327

191. 1.0 H2O (in) + 1.0 ATP (in) + 1.0 Phosphatidylglycerol (out) => 1.0 ADP (in) + 1.0 Orthophosphate (in) + 1.0 Phosphatidylglycerol (in) (TO3001129__mem)
   H2O [inside] + Phosphatidylglycerol [outside] + ATP [inside] => Phosphatidylglycerol [inside] + ADP [inside] + Orthophosphate [inside]
   Genes: lp_1327

192. 1.0 beta-L-Rhamnose (out) => 1.0 beta-L-Rhamnose (in) (TO0001562__mem)
   beta-L-Rhamnose [outside] => beta-L-Rhamnose [inside]
   Genes: lp_3596

193. 1.0 beta-L-Rhamnose (in) => 1.0 beta-L-Rhamnose (out) (TI0001562__mem)
   beta-L-Rhamnose [inside] => beta-L-Rhamnose [outside]
   Genes: lp_3596

194. 1.0 L-Threonine (in) + 1.0 H+ (out) <=> 1.0 H+ (in) + 1.0 L-Threonine (out) (TR2000161__mem)
   L-Threonine [inside] + H+ [outside] <=> H+ [inside] + L-Threonine [outside]
   Genes: lp_0068

195. 1.0 H2O (in) + 1.0 ATP (in) + 1.0 L-Threonine (out) => 1.0 L-Threonine (in) + 1.0 ADP (in) + 1.0 Orthophosphate (in) (TO3001097__mem)
   H2O [inside] + ATP [inside] + L-Threonine [outside] => L-Threonine [inside] + ADP [inside] + Orthophosphate [inside]
   Genes: (lp_2982 and lp_2983 and lp_2981 and lp_2984 and lp_2985) or (lp_1264 and lp_1263 and lp_0200 and lp_1262 and lp_1265) or (lp_1261 and lp_1264 and lp_1263 and lp_0201 and lp_1262 and lp_1265)

196. 1.0 L-Threonine (out) + 1.0 H+ (out) => 1.0 L-Threonine (in) + 1.0 H+ (in) (TO1000161__mem)
   H+ [outside] + L-Threonine [outside] => L-Threonine [inside] + H+ [inside]
   Genes: lp_3278 or lp_1722 or lp_1120 or lp_1008 or lp_3339 or lp_0888 or lp_0861

197. 1.0 S-Methyl-L-methionine (in) + 1.0 H+ (in) => 1.0 S-Methyl-L-methionine (out) + 1.0 H+ (out) (TI1002027__mem)
   S-Methyl-L-methionine [inside] + H+ [inside] => S-Methyl-L-methionine [outside] + H+ [outside]
   Genes: lp_1297 or lp_1008

198. 1.0 S-Methyl-L-methionine (out) + 1.0 H+ (out) => 1.0 S-Methyl-L-methionine (in) + 1.0 H+ (in) (TO1002027__mem)
   S-Methyl-L-methionine [outside] + H+ [outside] => S-Methyl-L-methionine [inside] + H+ [inside]
   Genes: lp_1297 or lp_1008

199. 1.0 H2O (in) + 1.0 Cys-Gly (in) + 1.0 ATP (in) => 1.0 Cys-Gly (out) + 1.0 ADP (in) + 1.0 Orthophosphate (in) (TI3000243__mem)
   H2O [inside] + ATP [inside] + Cys-Gly [inside] => ADP [inside] + Orthophosphate [inside] + Cys-Gly [outside]
   Genes: (lp_3647 and lp_2893) or (lp_2893 and lp_2894)

200. 1.0 H2O (in) + 1.0 Cys-Gly (out) + 1.0 ATP (in) => 1.0 Cys-Gly (in) + 1.0 ADP (in) + 1.0 Orthophosphate (in) (TO3001805__mem)
   H2O [inside] + ATP [inside] + Cys-Gly [outside] => ADP [inside] + Cys-Gly [inside] + Orthophosphate [inside]
   Genes: lp_1261 and lp_1264 and lp_1263 and lp_0201 and lp_1262 and lp_1265

201. 1.0 L-Rhamnose (in) => 1.0 L-Rhamnose (out) (TI0000396__mem)
   L-Rhamnose [inside] => L-Rhamnose [outside]
   Genes: lp_3596

202. 1.0 L-Rhamnose (out) => 1.0 L-Rhamnose (in) (TO0000396__mem)
   L-Rhamnose [outside] => L-Rhamnose [inside]
   Genes: lp_3596

203. 1.0 L-Arabinose (in) => 1.0 L-Arabinose (out) (TI0000224__mem)
   L-Arabinose [inside] => L-Arabinose [outside]
   Genes: lp_3557

204. 1.0 L-Arabinose (out) => 1.0 L-Arabinose (in) (TO0000224__mem)
   L-Arabinose [outside] => L-Arabinose [inside]
   Genes: lp_3557